One subsystem of Enterobacter-Hormaechei (paromita98/RECONSTRUCTION-OF-GENOME-SCALE-METABOLIC-MODEL), a genome-scale metabolic model of Enterobacter hormaechei: 24 reactions and 13 genes.

1. (S)-malate:NAD+ oxidoreductase, EC 1.1.1.37
   NAD + L-Malate <=> H+ + NADH + Oxaloacetate  (cytosol)
   Genes: NZ_CP035385_1_4297730_4296855
   KEGG R00342; MetaNetX MNXR101439

2. acetyl-CoA:oxaloacetate C-acetyltransferase (thioester-hydrolysing), EC 2.3.3.3, 2.3.3.16, 2.3.3.1, 4.1.3.7
   H2O + Acetyl-CoA + Oxaloacetate => H+ + CoA + Citrate  (cytosol)
   KEGG R00351; MetaNetX MNXR96920

3. citrate hydroxymutase, EC 4.2.1.3, 4.2.1.4
   Citrate <=> Isocitrate  (cytosol)
   Genes: NZ_CP035385_1_2612231_2609562 or NZ_CP035385_1_760058_762652
   KEGG R01324; MetaNetX MNXR95384

4. Isocitrate:NAD+ oxidoreductase (decarboxylating), EC 1.1.1.286, 1.1.1.41
   NAD + Isocitrate => CO2 + NADH + 2-Oxoglutarate  (cytosol)
   KEGG R00709; MetaNetX MNXR100782

5. isocitrate hydro-lyase (cis-aconitate-forming), EC 4.2.1.3, 4.2.1.4
   Isocitrate <=> H2O + cis-Aconitate  (cytosol)
   Genes: NZ_CP035385_1_2612231_2609562 or NZ_CP035385_1_760058_762652
   KEGG R01900; MetaNetX MNXR95387

6. citrate hydro-lyase (cis-aconitate-forming), EC 4.2.1.3, 4.2.1.4
   Citrate <=> H2O + cis-Aconitate  (cytosol)
   Genes: NZ_CP035385_1_2612231_2609562 or NZ_CP035385_1_760058_762652
   KEGG R01325; MetaNetX MNXR95386

7. isocitrate hydro-lyase (cis-aconitate-forming), EC 4.2.1.3, 4.2.1.4
   D-threo-Isocitric acid <=> H2O + cis-Aconitate  (cytosol)
   Genes: NZ_CP035385_1_2612231_2609562 or NZ_CP035385_1_760058_762652

8. isocitrate hydro-lyase (cis-aconitate-forming), EC 4.2.1.3, 4.2.1.4
   D-erythro-Isocitric acid <=> H2O + cis-Aconitate  (cytosol)
   Genes: NZ_CP035385_1_2612231_2609562 or NZ_CP035385_1_760058_762652

9. citrate hydroxymutase, EC 4.2.1.3, 4.2.1.4
   Citrate <=> D-threo-Isocitric acid  (cytosol)
   Genes: NZ_CP035385_1_2612231_2609562 or NZ_CP035385_1_760058_762652

10. isocitrate dehydrogenase (NAD+), EC 1.1.1.286, 1.1.1.41
   NAD + D-threo-Isocitric acid => CO2 + NADH + 2-Oxoglutarate  (cytosol)

11. citrate hydroxymutase, EC 4.2.1.3, 4.2.1.4
   Citrate <=> D-erythro-Isocitric acid  (cytosol)
   Genes: NZ_CP035385_1_2612231_2609562 or NZ_CP035385_1_760058_762652

12. (S)-malate hydro-lyase (fumarate-forming), EC 4.2.1.2
   L-Malate <=> H2O + Fumarate  (cytosol)
   Genes: NZ_CP035385_1_2106997_2108640 or NZ_CP035385_1_2108826_2110217 or NZ_CP035385_1_3006524_3008161 or NZ_CP035385_1_397660_396227
   KEGG R01082; MetaNetX MNXR99705

13. fumarate reductase, EC 1.3.5.1
   Fumarate + Menaquinol 8 => Succinate + Menaquinone 8  (cytosol)
   Genes: (NZ_CP035385_1_1320998_1322761 or NZ_CP035385_1_1322780_1323493 or NZ_CP035385_1_413145_411496) and NZ_CP035385_1_410719_410327

14. Succinate:CoA ligase (ADP-forming), EC 6.2.1.5
   ATP + CoA + Succinate <=> Phosphate + ADP + Succinyl-CoA  (cytosol)
   Genes: NZ_CP035385_1_1327880_1329043 and NZ_CP035385_1_1329046_1329912
   KEGG R00405; MetaNetX MNXR104635

15. Succinate:CoA ligase (GDP-forming), EC 6.2.1.4
   CoA + GTP + Succinate => Phosphate + GDP + Succinyl-CoA  (cytosol)
   Genes: NZ_CP035385_1_1327880_1329043 and NZ_CP035385_1_1329046_1329912
   KEGG R00432; MetaNetX MNXR104637

16. Succinate:CoA ligase (IDP-forming), EC 6.2.1.4
   CoA + Succinate + ITP => Phosphate + Succinyl-CoA + IDP  (cytosol)
   Genes: NZ_CP035385_1_1327880_1329043 and NZ_CP035385_1_1329046_1329912
   KEGG R00727; MetaNetX MNXR106654

17. Itaconate:CoA ligase (IDP-forming), EC 6.2.1.4
   H+ + CoA + ITP + Itaconate <=> Phosphate + IDP + Itaconyl-CoA  (cytosol)
   Genes: NZ_CP035385_1_1327880_1329043 and NZ_CP035385_1_1329046_1329912
   KEGG R02406; MetaNetX MNXR107487

18. Itaconate:CoA ligase (ADP-forming), EC 6.2.1.5
   H+ + ATP + CoA + Itaconate <=> Phosphate + ADP + Itaconyl-CoA  (cytosol)
   Genes: NZ_CP035385_1_1327880_1329043 and NZ_CP035385_1_1329046_1329912
   KEGG R02404; MetaNetX MNXR100884

19. Itaconate:CoA ligase (GDP-forming), EC 6.2.1.4
   H+ + CoA + GTP + Itaconate <=> Phosphate + GDP + Itaconyl-CoA  (cytosol)
   Genes: NZ_CP035385_1_1327880_1329043 and NZ_CP035385_1_1329046_1329912
   KEGG R02405; MetaNetX MNXR100883

20. fumarate reductase complex (i.e. FRD, involved in anaerobic respiration, repressed in aerobic respiration), EC 1.3.5.1
   Succinate + Ubiquinone-8 => Fumarate + Ubiquinol-8  (cytosol)
   Genes: (NZ_CP035385_1_1320998_1322761 or NZ_CP035385_1_1322780_1323493 or NZ_CP035385_1_413145_411496) and NZ_CP035385_1_410719_410327

21. fumarate reductase, EC 1.3.5.1
   Fumarate + 2-Demethylmenaquinol 8 => Succinate + 2-Demethylmenaquinone 8  (cytosol)
   Genes: (NZ_CP035385_1_1320998_1322761 or NZ_CP035385_1_1322780_1323493 or NZ_CP035385_1_413145_411496) and NZ_CP035385_1_410719_410327

22. Succinic dehydrogenase, EC 1.3.5.1
   Succinate + Ubiquinone-6 => Fumarate + Ubiquinol-6  (cytosol)
   Genes: (NZ_CP035385_1_1320998_1322761 or NZ_CP035385_1_1322780_1323493 or NZ_CP035385_1_413145_411496) and NZ_CP035385_1_410719_410327

23. succinate dehydrogenase (menaquinol 7:0 proton), EC 1.3.5.1
   Fumarate [cytosol] + mql7 [extracellular space] <=> Succinate [cytosol] + Menaquinone 7 [extracellular space]
   Genes: (NZ_CP035385_1_1320998_1322761 or NZ_CP035385_1_1322780_1323493 or NZ_CP035385_1_413145_411496) and NZ_CP035385_1_410719_410327

24. succinate dehydrogenase (methylmenaquinol 7: 0proton), EC 1.3.5.1
   Fumarate [cytosol] + methymenaquinol 7 [extracellular space] => Succinate [cytosol] + methylmenaquinone 7 [extracellular space]
   Genes: (NZ_CP035385_1_1320998_1322761 or NZ_CP035385_1_1322780_1323493 or NZ_CP035385_1_413145_411496) and NZ_CP035385_1_410719_410327

Subsystem: TCA cycle III (animals)